Path2Models BMID000000141139: Novobiocin biosynthesis
Organism: Stenotrophomonas maltophilia (strain R551-3)
2 reactions and 6 genes.
The model assigns no subsystems; reactions are grouped by the KEGG pathway of their KEGG reaction, so a group may be only a fragment of its pathway. Arrows are two-way because the pipeline did not curate directions.

- 2-oxoglutarate + L-tyrosine zwitterion <-> 3-(4-hydroxyphenyl)pyruvate + L-glutamate in the intracellular. L-tyrosine:2-oxoglutarate aminotransferase (EC 2.6.1.1, 2.6.1.5, 2.6.1.57, 2.6.1.9), encoded by Smal_1758 or Smal_2584 or Smal_0021 or MetaCyc_GH1H_21_MONOMER.
- prephenate + NAD(+) <-> NADH(2-) + CO(2) + 3-(4-hydroxyphenyl)pyruvate in the intracellular. Prephenate:NAD+ oxidoreductase(decarboxylating) (EC 1.3.1.12, 1.3.1.43, 1.3.1.52), encoded by Smal_1605 or MetaCyc_GH1H_1657_MONOMER.

Genes: Smal_1758, Smal_2584, Smal_0021, MetaCyc_GH1H_21_MONOMER, Smal_1605, MetaCyc_GH1H_1657_MONOMER